Lactobacillus reuteri strain 105k (Tjmoutinho/Lactobacillus): Pentose and glucuronate interconversions
Organism: Limosilactobacillus reuteri
11 reactions and 15 genes.
The model file names no subsystems; reactions are grouped by the subsystem or pathway that their identifiers have in BiGG, VMH, KEGG or MetaCyc, so a group may be only a fragment of its pathway.

reaction | equation | compartment | EC | gene rule | PMID
ATP:D-ribulose 5-phosphotransferase | ATP + D-Ribulose <=> ADP + H+ + D-Ribulose5-phosphate | cytosol | 2.7.1.16, 2.7.1.47 | 1598_._338_._peg_._182 or 1598_._338_._peg_._492 | -
D-xylose aldose-ketose-isomerase | Xylose <=> D-Lyxulose | cytosol | 5.3.1.5 | 1598_._338_._peg_._234 or 1598_._338_._peg_._244 | -
ATP:D-xylulose 5-phosphotransferase | ATP + D-Lyxulose <=> ADP + H+ + D-Xylulose5-phosphate | cytosol | 2.7.1.17 | 1598_._338_._peg_._233 | -
L-ribulose-5-phosphate 4-epimerase | L-ribulose-5-phosphate <=> D-Xylulose5-phosphate | cytosol | 5.1.3.4 | 1598_._338_._peg_._181 | -
UTP:alpha-D-glucose-1-phosphate uridylyltransferase | UTP + Glucose-1-phosphate <=> PPi + UDP-glucose | cytosol | 2.7.7.9 | 1598_._338_._peg_._1276 | -
UDP-glucose:NAD+ 6-oxidoreductase | H2O + 2 NAD + UDP-glucose <=> 2 NADH + 3 H+ + UDPglucuronate | cytosol | 1.1.1.22 | 1598_._338_._peg_._929 | -
L-Arabitol:NADP+ 1-oxidoreductase | NADP + L-Lyxitol <=> NADPH + H+ + L-Arabinose | cytosol | 1.1.1.21 | 1598_._338_._peg_._1076 or 1598_._338_._peg_._178 or 1598_._338_._peg_._2123 or 1598_._338_._peg_._773 | -
L-Arabinose aldose-ketose-isomerase | L-Arabinose <=> L-Ribulose | cytosol | 5.3.1.4 | 1598_._338_._peg_._180 | -
ATP:L-ribulose 5-phosphotransferase | ATP + L-Ribulose <=> ADP + H+ + L-ribulose-5-phosphate | cytosol | 2.7.1.16 | 1598_._338_._peg_._182 | -
L-ribulose-5-phosphate 3-epimerase | L-ribulose-5-phosphate <=> L-Xylulose 5-phosphate | cytosol | 5.-.-.-, 5.1.3.1, 5.1.3.22 | 1598_._338_._peg_._1904 | -
L-xylulose 1-phosphate glycolaldehyde-lyase (glycerone-phosphate-forming) | L-Xylulose 1-phosphate <=> Glycerone-phosphate + Glycolaldehyde | cytosol | 4.1.2.19 | 1598_._338_._peg_._734 | -

Genes: 1598_._338_._peg_._929, 1598_._338_._peg_._233, 1598_._338_._peg_._181, 1598_._338_._peg_._182, 1598_._338_._peg_._492, 1598_._338_._peg_._180, 1598_._338_._peg_._234, 1598_._338_._peg_._244, 1598_._338_._peg_._1276, 1598_._338_._peg_._1904, 1598_._338_._peg_._1076, 1598_._338_._peg_._178, 1598_._338_._peg_._2123, 1598_._338_._peg_._773, 1598_._338_._peg_._734